polyhydroxybutanoate biosynthesis in an organism or community that the file does not name
Subsystem of B_fragilis_NCTC9343 (cumbof/muODE), a genome-scale metabolic model of an organism or community that the file does not name. It holds 9 reactions and 2 genes.

reaction | equation | compartment | EC | gene rule | PMID
(3R)-3-Hydroxyacyl-CoA:NADP+ oxidoreductase | NADP + (R)-3-Hydroxyacyl-CoA <=> H+ + NADPH + 3-Oxoacyl-CoA | cytosol | 1.1.1.36 | - | -
3_Hydroxybutyryl_CoA_reductase | NAD + M_3_Hydroxybutyryl_CoA <=> 2 H+ + NADH + Acetoacetyl-CoA | cytosol | 1.1.1.36 | NC_003228_3_3478 or NC_003228_3_3861 | -
(R)-3-Hydroxybutanoyl-CoA:NADP+ oxidoreductase | H+ + NADPH + Acetoacetyl-CoA => NADP + (R)-3-Hydroxybutanoyl-CoA | cytosol | 1.1.1.36 | NC_003228_3_3478 or NC_003228_3_3861 | -
(S)-3-Hydroxybutanoyl-CoA:NADP+ oxidoreductase | 2 H+ + NADPH + Acetoacetyl-CoA => NADP + 3-Hydroxybutanoyl-CoA | cytosol | 1.1.1.36 | NC_003228_3_3478 or NC_003228_3_3861 | -
(3R)-3-Hydroxyacyl-CoA:NADP+ oxidoreductase | H+ + NADPH + 3-Oxodecanoyl-CoA <=> NADP + (R)-Hydroxydecanoyl-CoA | cytosol | 1.1.1.36 | NC_003228_3_3478 or NC_003228_3_3861 | -
(R)-Hydroxyacyl-CoA:NADP oxidoreductase | H+ + NADPH + 3-Oxododecanoyl-CoA <=> NADP + (R)-3-Hydroxydodecanoyl-CoA | cytosol | 1.1.1.36 | NC_003228_3_3478 or NC_003228_3_3861 | -
(3R)-3-Hydroxyacyl-CoA:NADP+ oxidoreductase | H+ + NADPH + 3-Oxotetradecanoyl-CoA <=> NADP + (R)-3-hydroxytetradecanoyl-coa | cytosol | 1.1.1.36 | NC_003228_3_3478 or NC_003228_3_3861 | -
(3R)-3-Hydroxyacyl-CoA:NADP+ oxidoreductase | H+ + NADPH + 3-Oxohexanoyl-CoA <=> NADP + (R)-Hydroxyhexanoyl-CoA | cytosol | 1.1.1.36 | NC_003228_3_3478 or NC_003228_3_3861 | -
(3R)-3-Hydroxyacyl-CoA:NADP+ oxidoreductase | H+ + NADPH + 3-Oxooctanoyl-CoA <=> NADP + (R)-Hydroxyoctanoyl-CoA | cytosol | 1.1.1.36 | NC_003228_3_3478 or NC_003228_3_3861 | -